Cardiolipin Biosynthesis CL(13:0/16:0/22:0/i-22:0) (SMP0195094)

Organism: Homo sapiens
Category: Metabolite Pathway / Metabolic

Summary
Cardiolipin (CL) is an important component of the inner mitochondrial membrane where it constitutes about 20% of the total lipid composition. It is essential for the optimal function of numerous enzymes that are involved in mitochondrial energy metabolism (Wikipedia). Cardiolipin biosynthesis occurs mainly in the mitochondria, but there also exists an alternative synthesis route for CDP-diacylglycerol that takes place in the endoplasmic reticulum. This second route may supplement this pathway. All membrane-localized enzymes are coloured dark green in the image. First, dihydroxyacetone phosphate (or glycerone phosphate) from glycolysis is used by the cytosolic enzyme glycerol-3-phosphate dehydrogenase [NAD(+)] to synthesize sn-glycerol 3-phosphate. Second, the mitochondrial outer membrane enzyme glycerol-3-phosphate acyltransferase esterifies an acyl-group to the sn-1 position of sn-glycerol 3-phosphate to form 1-acyl-sn-glycerol 3-phosphate (lysophosphatidic acid or LPA). Third, the enzyme 1-acyl-sn-glycerol-3-phosphate acyltransferase converts LPA into phosphatidic acid (PA or 1,2-diacyl-sn-glycerol 3-phosphate) by esterifying an acyl-group to the sn-2 position of the glycerol backbone. PA is then transferred to the inner mitochondrial membrane to continue cardiolipin synthesis. Fourth, magnesium-dependent phosphatidate cytidylyltransferase catalyzes the conversion of PA into CDP-diacylglycerol. Fifth, CDP-diacylglycerol--glycerol-3-phosphate 3-phosphatidyltransferase synthesizes phosphatidylglycerophosphate (PGP). Sixth, phosphatidylglycerophosphatase and protein-tyrosine phosphatase dephosphorylates PGP to form phosphatidylglycerol (PG). Last, cardiolipin synthase catalyzes the synthesis of cardiolipin by transferring a phosphatidyl group from a second CDP-diacylglycerol to PG. It requires a divalent metal cation cofactor.

References
PMID 16678169, PMID 21173190, PMID 22409430, PMID 16460752, PMID 24549054, PMID 7772607, PMID 14702039, PMID 17974005